Oxidative Phosphorylation in Escherichia coli str. K-12 substr. MG1655
Subsystem of e_coli_core_tomek (Patrickens/sbmfi_public), a genome-scale metabolic model of Escherichia coli str. K-12 substr. MG1655. It holds 8 reactions and 41 genes.
The model file names no subsystems; reactions are grouped by the subsystem or pathway that their identifiers have in BiGG, VMH, KEGG or MetaCyc, so a group may be only a fragment of its pathway.

1. ATP synthase (four protons for one ATP) (ATPS4r), EC 3.6.3.14
   ADP [cytosol] + 4 H+ [extracellular space] + Phosphate [cytosol] ⇌ ATP [cytosol] + H2O [cytosol] + 3 H+ [cytosol]
   Genes: ((atpF [b3736] and atpE [b3737] and atpB [b3738]) and (atpC [b3731] and atpD [b3732] and atpG [b3733] and atpA [b3734] and atpH [b3735])) or ((atpF [b3736] and atpE [b3737] and atpB [b3738]) and (atpC [b3731] and atpD [b3732] and atpG [b3733] and atpA [b3734] and atpH [b3735]) and atpI [b3739])
   MetaNetX MNXR96136

2. Cytochrome oxidase bd (ubiquinol-8: 2 protons) (CYTBD)
   2 H+ [cytosol] + 0.5 O2 [cytosol] + Ubiquinol-8 [cytosol] → H2O [cytosol] + 2 H+ [extracellular space] + Ubiquinone-8 [cytosol]
   Genes: (appC [b0978] and appB [b0979]) or (cydA [b0733] and cydB [b0734])
   MetaNetX MNXR97031

3. NAD(P) transhydrogenase (THD2), EC 1.6.1.1
   2 H+ [extracellular space] + NADH [cytosol] + NADP+ [cytosol] → 2 H+ [cytosol] + NAD+ [cytosol] + NADPH [cytosol]
   Genes: pntB [b1602] and pntA [b1603]
   MetaNetX MNXR104805

4. NADH dehydrogenase (ubiquinone-8 & 3 protons) (NADH16), EC 1.6.5.3
   4 H+ [cytosol] + NADH [cytosol] + Ubiquinone-8 [cytosol] → 3 H+ [extracellular space] + NAD+ [cytosol] + Ubiquinol-8 [cytosol]
   Genes: nuoN [b2276] and nuoM [b2277] and nuoL [b2278] and nuoK [b2279] and nuoJ [b2280] and nuoI [b2281] and nuoH [b2282] and nuoG [b2283] and nuoF [b2284] and nuoE [b2285] and nuoC [b2286] and nuoB [b2287] and nuoA [b2288]
   MetaNetX MNXR101864

5. NAD transhydrogenase (NADTRHD), EC 1.6.1.3, 1.6.1.2, 1.6.1.1
   NAD+ + NADPH → NADH + NADP+  (cytosol)
   Genes: sthA [b3962] or (pntB [b1602] and pntA [b1603])
   Rhea 11692, 11695; KEGG R00112; MetaNetX MNXR101898

6. Glycerol-3-phosphate dehydrogenase (ubiquinone-8) (G3PD5)
   Glycerol 3-phosphate + Ubiquinone-8 → Dihydroxyacetone phosphate + Ubiquinol-8  (cytosol)
   Genes: (glpA [b2241] and glpB [b2242] and glpC [b2243]) or glpD [b3426]
   Rhea 28753, 28752; MetaNetX MNXR99880

7. Succinate dehydrogenase (irreversible) (SUCDi)
   Ubiquinone-8 + Succinate → Fumarate + Ubiquinol-8  (cytosol)
   Genes: sdhC [b0721] and sdhD [b0722] and sdhA [b0723] and sdhB [b0724]
   Rhea 29190, 29189; MetaNetX MNXR99641

8. Fumarate reductase (FRD7)
   Fumarate + Ubiquinol-8 → Ubiquinone-8 + Succinate  (cytosol)
   Genes: frdD [b4151] and frdC [b4152] and frdB [b4153] and frdA [b4154]
   Rhea 29190, 29189; MetaNetX MNXR99641

Genes: atpF, atpE, atpB, atpC, atpD, atpG, atpA, atpH, atpI, appC, appB, cydA, cydB, sdhC, sdhD, sdhA, sdhB, pntB, pntA, frdD, frdC, frdB, frdA, nuoN, nuoM, nuoL, nuoK, nuoJ, nuoI, nuoH, nuoG, nuoF, nuoE, nuoC, nuoB, nuoA, sthA, glpA, glpB, glpC, glpD